One subsystem of Cecum.out.p_ctg.gfa.seq.fa.len.circular.fa.152 (ParkinsonLab/ChickenGIT_modeling), a genome-scale metabolic model of an organism or community that the file does not name: 3 reactions and 17 genes.

1. ATP phosphohydrolase (protein-secreting), EC 7.1.2.2, 3.6.3.14
   H2O + ATP -> H+ + ADP + Phosphate  (cytosol)
   Genes: (Cecum_out_p_ctg_gfa_seq_fa_len_circular__1677591_1676200 and Cecum_out_p_ctg_gfa_seq_fa_len_circular__1680304_1678886) or Cecum_out_p_ctg_gfa_seq_fa_len_circular__1004468_1003551 or Cecum_out_p_ctg_gfa_seq_fa_len_circular__1145101_1144322 or Cecum_out_p_ctg_gfa_seq_fa_len_circular__1789813_1790883 or Cecum_out_p_ctg_gfa_seq_fa_len_circular__1803844_1804902 or Cecum_out_p_ctg_gfa_seq_fa_len_circular__1881126_1882328 or Cecum_out_p_ctg_gfa_seq_fa_len_circular__375281_374166 or Cecum_out_p_ctg_gfa_seq_fa_len_circular__734932_736641 or Cecum_out_p_ctg_gfa_seq_fa_len_circular__898807_897593

2. phosphate-transporting ATPase, EC 3.6.3.27, 3.A.1.7.-, 7.3.2.1
   H2O [cytosol] + ATP [cytosol] + Phosphate [extracellular space] -> H+ [cytosol] + ADP [cytosol] + 2 Phosphate [cytosol]
   Genes: Cecum_out_p_ctg_gfa_seq_fa_len_circular__1145101_1144322 or Cecum_out_p_ctg_gfa_seq_fa_len_circular__1881126_1882328 or Cecum_out_p_ctg_gfa_seq_fa_len_circular__375287_374274 or Cecum_out_p_ctg_gfa_seq_fa_len_circular__621097_620105 or Cecum_out_p_ctg_gfa_seq_fa_len_circular__898807_897590

3. ATP phosphohydrolase (ferric-ion-transporting), EC 3.6.3.30, 7.2.2.e
   H2O [cytosol] + ATP [cytosol] + fe3 [extracellular space] -> H+ [cytosol] + ADP [cytosol] + Phosphate [cytosol] + fe3 [cytosol]
   Genes: Cecum_out_p_ctg_gfa_seq_fa_len_circular__1591084_1590134 or Cecum_out_p_ctg_gfa_seq_fa_len_circular__268072_270273 or Cecum_out_p_ctg_gfa_seq_fa_len_circular__710223_708748 or Cecum_out_p_ctg_gfa_seq_fa_len_circular__734932_736641 or Cecum_out_p_ctg_gfa_seq_fa_len_circular__738963_740276

Subsystem: arsenate detoxification I